Path2Models BMID000000141423: Ascorbate and aldarate metabolism
Organism: Vibrio cholerae IEC224
8 reactions and 8 genes.
The model assigns no subsystems; reactions are grouped by the KEGG pathway of their KEGG reaction, so a group may be only a fragment of its pathway. Arrows are two-way because the pipeline did not curate directions.

- H2O + NADP(+) + 2,5-dioxopentanoate ⇌ 2 H(+) + 2-oxoglutarate + NADPH in the intracellular. 2,5-dioxopentanoate:NADP+ 5-oxidoreductase (EC 1.2.1.-, 1.2.1.26, 1.2.1.3), encoded by O3Y_03810 or O3Y_08820.
- ascorbate + Protein N(pi)-phospho-L-histidine ⇌ Protein histidine + L-ascorbate-6-phosphate in the intracellular. R07671 (EC 2.7.1.69), encoded by O3Y_14613.
- H2O + L-ascorbate-6-phosphate ⇌ H(+) + 3-dehydro-L-gulonate 6-phosphate in the intracellular. R07677 (EC 3.1.1.-), encoded by O3Y_14628.
- H(+) + 3-dehydro-L-gulonate 6-phosphate ⇌ L-xylulose 5-phosphate(2-) + CO(2) in the intracellular. 3-dehydro-L-gulonate-6-phosphate carboxy-lyase (EC 4.1.1.85), encoded by O3Y_14598.
- L-xylulose 5-phosphate(2-) ⇌ L-ribulose 5-phosphate(2-) in the intracellular. L-ribulose-5-phosphate 3-epimerase (EC 5.-.-.-, 5.1.3.1, 5.1.3.22), encoded by O3Y_14593.
- D-xylulose 5-phosphate(2-) ⇌ L-ribulose 5-phosphate(2-) in the intracellular. L-ribulose-5-phosphate 4-epimerase (EC 5.1.3.4), encoded by O3Y_14608.
- H2O + UDP-D-glucose(2-) + 2 NAD(+) ⇌ 3 H(+) + 2 NADH(2-) + UDP-alpha-D-glucuronate(3-) in the intracellular. UDP-glucose:NAD+ 6-oxidoreductase (EC 1.1.1.22), encoded by O3Y_17173.
- 3 H(+) + NADH(2-) + D-glucarate ⇌ D-glucurono-6,3-lactone + 2 H2O + NAD(+) in the intracellular. D-Glucuronolactone:NAD+ oxidoreductase (EC 1.2.1.3), encoded by O3Y_03810 or O3Y_08820.

Genes: O3Y_14593, O3Y_17173, O3Y_03810, O3Y_08820, O3Y_14613, O3Y_14628, O3Y_14608, O3Y_14598